glucose and glucose-1-phosphate degradation in an organism or community that the file does not name
Subsystem of AC (cumbof/muODE), a genome-scale metabolic model of an organism or community that the file does not name. It holds 42 reactions and 3 genes.

reaction | equation | compartment | EC | gene rule | PMID
ATP:D-glucose 6-phosphotransferase | D-Glucose + ATP -> H+ + ADP + D-glucose-6-phosphate | cytosol | 2.7.1.1, 2.7.1.2 | CP102254_1_2760 | -
alpha-D-Glucose 1-phosphate 1,6-phosphomutase | Glucose-1-phosphate <-> D-glucose-6-phosphate | cytosol | 5.4.2.2 | CP102254_1_3395 | -
ITP:D-glucose 6-phosphotransferase | D-Glucose + ITP -> H+ + D-glucose-6-phosphate + IDP | cytosol | 2.7.1.1, 2.7.1.2 | CP102254_1_2760 | -
ATP:D-fructose 6-phosphotransferase | ATP + D-Fructose -> H+ + ADP + D-fructose-6-phosphate | cytosol | 2.7.1.1, 2.7.1.2 | CP102254_1_2760 | -
ITP:D-fructose 6-phosphotransferase | ITP + D-Fructose -> H+ + IDP + D-fructose-6-phosphate | cytosol | 2.7.1.1, 2.7.1.2 | CP102254_1_2760 | -
D-Ribose 1,5-phosphomutase | Ribose 1-phosphate <-> ribose-5-phosphate | cytosol | 5.4.2.7 | CP102254_1_1578 or CP102254_1_3395 | -
dATP:D-glucose 6-phosphotransferase | D-Glucose + dATP -> H+ + D-glucose-6-phosphate + dADP | cytosol | 2.7.1.1, 2.7.1.2 | CP102254_1_2760 | -
dATP:D-fructose 6-phosphotransferase | D-Fructose + dATP -> H+ + D-fructose-6-phosphate + dADP | cytosol | 2.7.1.1, 2.7.1.2 | CP102254_1_2760 | -
ATP:D-mannose 6-phosphotransferase | ATP + D-Mannose -> H+ + ADP + D-mannose-6-phosphate | cytosol | 2.7.1.1, 2.7.1.2 | CP102254_1_2760 | -
ITP:D-mannose 6-phosphotransferase | ITP + D-Mannose -> H+ + IDP + D-mannose-6-phosphate | cytosol | 2.7.1.1, 2.7.1.2 | CP102254_1_2760 | -
dATP:D-mannose 6-phosphotransferase | dATP + D-Mannose -> H+ + D-mannose-6-phosphate + dADP | cytosol | 2.7.1.1, 2.7.1.2 | CP102254_1_2760 | -
ATP:beta-D-glucose 6-phosphotransferase | beta-D-Glucose + ATP -> H+ + ADP + beta-D-Glucose 6-phosphate | cytosol | 2.7.1.1, 2.7.1.2 | CP102254_1_2760 | -
alpha-D-glucose 1,6-phosphomutase | Glucose-1-phosphate <-> beta-D-Glucose 6-phosphate | cytosol | 5.4.2.2 | CP102254_1_3395 | -
ATP:D-glucosamine 6-phosphotransferase | ATP + GLUM -> H+ + ADP + D-Glucosamine phosphate | cytosol | 2.7.1.1, 2.7.1.2 | CP102254_1_2760 | -
ITP:D-glucosamine 6-phosphotransferase | ITP + GLUM -> H+ + IDP + D-Glucosamine phosphate | cytosol | 2.7.1.1, 2.7.1.2 | CP102254_1_2760 | -
dATP:D-glucosamine 6-phosphotransferase | dATP + GLUM -> H+ + D-Glucosamine phosphate + dADP | cytosol | 2.7.1.1, 2.7.1.2 | CP102254_1_2760 | -
ATP:D-hexose 6-phosphotransferase | ATP + D-Hexose -> ADP + D-Hexose 6-phosphate | cytosol | 2.7.1.1, 2.7.1.2 | CP102254_1_2760 | -
ITP:D-hexose 6-phosphotransferase | ITP + D-Hexose -> IDP + D-Hexose 6-phosphate | cytosol | 2.7.1.1, 2.7.1.2 | CP102254_1_2760 | -
dATP:D-hexose 6-phosphotransferase | dATP + D-Hexose -> dADP + D-Hexose 6-phosphate | cytosol | 2.7.1.1, 2.7.1.2 | CP102254_1_2760 | -
ATP:D-hexose 6-phosphotransferase | ATP + Sorbitol -> H+ + ADP + Sorbitol 6-phosphate | cytosol | 2.7.1.1, 2.7.1.2 | CP102254_1_2760 | -
ITP:D-hexose 6-phosphotransferase | ITP + Sorbitol -> H+ + IDP + Sorbitol 6-phosphate | cytosol | 2.7.1.1, 2.7.1.2 | CP102254_1_2760 | -
dATP:D-hexose 6-phosphotransferase | dATP + Sorbitol -> H+ + dADP + Sorbitol 6-phosphate | cytosol | 2.7.1.1, 2.7.1.2 | CP102254_1_2760 | -
alpha-D-Hexose 1-phosphate 1,6-phosphomutase | alpha-D-Hexose 1-phosphate <-> alpha-D-Hexose 6-phosphate | cytosol | 5.4.2.2 | CP102254_1_3395 | -
ITP:D-glucose 6-phosphotransferase | ITP + ALPHA-D-GLUCOSE -> H+ + IDP + 6-O-phosphonato-alpha-D-glucopyranose | cytosol | 2.7.1.1, 2.7.1.2 | CP102254_1_2760 | -
ITP:D-glucose 6-phosphotransferase | beta-D-Glucose + ITP -> H+ + IDP + beta-D-Glucose 6-phosphate | cytosol | 2.7.1.1, 2.7.1.2 | CP102254_1_2760 | -
ATP:D-fructose 6-phosphotransferase | ATP + D-Fructose -> H+ + ADP + 6-O-phosphonato-beta-D-fructofuranose | cytosol | 2.7.1.1, 2.7.1.2 | CP102254_1_2760 | -
ITP:D-fructose 6-phosphotransferase | ITP + D-Fructose -> H+ + IDP + 6-O-phosphonato-beta-D-fructofuranose | cytosol | 2.7.1.1, 2.7.1.2 | CP102254_1_2760 | -
D-Ribose 1,5-phosphomutase | Ribose 1-phosphate <-> alpha-D-Ribose 5-phosphate | cytosol | 5.4.2.7 | CP102254_1_1578 or CP102254_1_3395 | -
dATP:D-glucose 6-phosphotransferase | dATP + ALPHA-D-GLUCOSE -> H+ + dADP + 6-O-phosphonato-alpha-D-glucopyranose | cytosol | 2.7.1.1, 2.7.1.2 | CP102254_1_2760 | -
dATP:D-glucose 6-phosphotransferase | beta-D-Glucose + dATP -> H+ + dADP + beta-D-Glucose 6-phosphate | cytosol | 2.7.1.1, 2.7.1.2 | CP102254_1_2760 | -
dATP:D-fructose 6-phosphotransferase | D-Fructose + dATP -> H+ + dADP + 6-O-phosphonato-beta-D-fructofuranose | cytosol | 2.7.1.1, 2.7.1.2 | CP102254_1_2760 | -
ATP:D-mannose 6-phosphotransferase | ATP + ALPHA-D-MANNOSE -> H+ + ADP + D-mannose-6-phosphate | cytosol | 2.7.1.1, 2.7.1.2 | CP102254_1_2760 | -
ATP:D-mannose 6-phosphotransferase | ATP + beta-D-Mannose -> H+ + ADP + D-mannose-6-phosphate | cytosol | 2.7.1.1, 2.7.1.2 | CP102254_1_2760 | -
ITP:D-mannose 6-phosphotransferase | ITP + ALPHA-D-MANNOSE -> H+ + IDP + D-mannose-6-phosphate | cytosol | 2.7.1.1, 2.7.1.2 | CP102254_1_2760 | -
ITP:D-mannose 6-phosphotransferase | ITP + beta-D-Mannose -> H+ + IDP + D-mannose-6-phosphate | cytosol | 2.7.1.1, 2.7.1.2 | CP102254_1_2760 | -
dATP:D-mannose 6-phosphotransferase | dATP + ALPHA-D-MANNOSE -> H+ + D-mannose-6-phosphate + dADP | cytosol | 2.7.1.1, 2.7.1.2 | CP102254_1_2760 | -
dATP:D-mannose 6-phosphotransferase | dATP + beta-D-Mannose -> H+ + D-mannose-6-phosphate + dADP | cytosol | 2.7.1.1, 2.7.1.2 | CP102254_1_2760 | -
ATP:alpha-D-glucose 6-phosphotransferase | ATP + ALPHA-D-GLUCOSE -> H+ + ADP + 6-O-phosphonato-alpha-D-glucopyranose | cytosol | 2.7.1.1, 2.7.1.2 | CP102254_1_2760 | -
ATP:D-glucosamine 6-phosphotransferase | ATP + beta-D-Glucosamine -> H+ + ADP + D-Glucosamine phosphate | cytosol | 2.7.1.1, 2.7.1.2 | CP102254_1_2760 | -
ITP:D-glucosamine 6-phosphotransferase | ITP + beta-D-Glucosamine -> H+ + IDP + D-Glucosamine phosphate | cytosol | 2.7.1.1, 2.7.1.2 | CP102254_1_2760 | -
dATP:D-glucosamine 6-phosphotransferase | dATP + beta-D-Glucosamine -> H+ + D-Glucosamine phosphate + dADP | cytosol | 2.7.1.1, 2.7.1.2 | CP102254_1_2760 | -
ATP:D-fructose 6-phosphotransferase | ATP + FRUCTOSE -> H+ + ADP + 6-O-phosphonato-beta-D-fructofuranose | cytosol | 2.7.1.1, 2.7.1.2 | CP102254_1_2760 | -